Mergem of draft translated to metanetx (mergem v1.1.0) (natJimenez/eukaryo_methods): ceramide and sphingolipid recycling and degradation (yeast)
Organism: an organism or community that the file does not name
6 reactions and 7 genes.
The model file names no subsystems; reactions are grouped by the subsystem or pathway that their identifiers have in BiGG, VMH, KEGG or MetaCyc, so a group may be only a fragment of its pathway.

1. N-acylsphingosine amidohydrolase (MNXR115759)
   a very-long-chain (2'R)-2'-hydroxy-phytocermide + H2O => a phytosphingosine + a very-long-chain (2R)-2-hydroxy fatty acid  (cytosol)
   Genes: gp_EGW__ZERO____FOUR____TWO____EIGHT____TWO______FOUR____SIX______ONE__ or gp_EGW__ZERO____ONE____ONE____NINE____FOUR______FOUR____SIX______ONE__ or gp_EGV__NINE____THREE____SEVEN____THREE____NINE______FOUR____SIX______ONE__ or gp_EGV__NINE____NINE____NINE____TWO____ONE______FOUR____SIX______ONE__ or gp_EGV__NINE____EIGHT____THREE____FOUR____EIGHT______FOUR____SIX______ONE__

2. N-acylsphingosine amidohydrolase (MNXR149609)
   a dihydroceramide (C18) + H2O <=> sphinganine (C18) + a carboxylate  (cytosol)
   Genes: gp_EGW__ZERO____FOUR____TWO____EIGHT____TWO______FOUR____SIX______ONE__ or gp_EGW__ZERO____ONE____ONE____NINE____FOUR______FOUR____SIX______ONE__ or gp_EGV__NINE____THREE____SEVEN____THREE____NINE______FOUR____SIX______ONE__ or gp_EGV__NINE____NINE____NINE____TWO____ONE______FOUR____SIX______ONE__ or gp_EGV__NINE____EIGHT____THREE____FOUR____EIGHT______FOUR____SIX______ONE__

3. sphinganine kinase (MNXR188848~)
   sphinganine (C18) + ATP => H+ + sphinganine 1-phosphate + ADP  (cytosol)
   Genes: gp_EGW__ZERO____FOUR____SIX____NINE____ONE______FOUR____SIX______ONE__

4. dihydrosphingosine phosphate lyase (MNXR188844)
   sphinganine 1-phosphate => palmitaldehyde + O-phosphoethanolamine  (cytosol)
   Genes: gp_EGV__NINE____THREE____SEVEN____SIX____FIVE______FOUR____SIX______ONE__

5. phytosphingosine kinase (MNXR189866)
   phytosphingosine (C18) + ATP => H+ + phytosphingosine 1-phosphate + ADP  (cytosol)
   Genes: gp_EGW__ZERO____FOUR____SIX____NINE____ONE______FOUR____SIX______ONE__

6. phytosphingosine 1-phosphate aldolase (MNXR189828)
   phytosphingosine 1-phosphate => 2-hydroxyhexadecanal + O-phosphoethanolamine  (cytosol)
   Genes: gp_EGV__NINE____THREE____SEVEN____SIX____FIVE______FOUR____SIX______ONE__

Genes: gp_EGW__ZERO____FOUR____TWO____EIGHT____TWO______FOUR____SIX______ONE__, gp_EGW__ZERO____ONE____ONE____NINE____FOUR______FOUR____SIX______ONE__, gp_EGV__NINE____THREE____SEVEN____THREE____NINE______FOUR____SIX______ONE__, gp_EGV__NINE____NINE____NINE____TWO____ONE______FOUR____SIX______ONE__, gp_EGV__NINE____EIGHT____THREE____FOUR____EIGHT______FOUR____SIX______ONE__, gp_EGV__NINE____THREE____SEVEN____SIX____FIVE______FOUR____SIX______ONE__, gp_EGW__ZERO____FOUR____SIX____NINE____ONE______FOUR____SIX______ONE__